Path2Models BMID000000141939: Butirosin and neomycin biosynthesis
Organism: Actinosynnema mirum (strain ATCC 29888 / DSM 43827 / NBRC 14064 / IMRU 3971)
3 reactions and 15 genes.
The model assigns no subsystems; reactions are grouped by the KEGG pathway of their KEGG reaction, so a group may be only a fragment of its pathway. Arrows are two-way because the pipeline did not curate directions.

- H(+) + beta-D-glucose 6-phosphate(2-) + ADP <-> ATP + D-glucopyranose in the intracellular. ATP:D-glucose 6-phosphotransferase (EC 2.7.1.1, 2.7.1.2), encoded by Amir_1389 or Amir_6923 or Amir_7000.
- 2 H(+) + flavin mononucleotide + NADPH <-> FMNH2 + NADP(+) in the intracellular. FMNH2:NADP+ oxidoreductase (EC 1.5.1.-, 1.5.1.29, 1.5.1.38, 1.5.1.39), encoded by Amir_0225 or Amir_0882 or Amir_2285 or MetaCyc_GH7R_238_MONOMER or MetaCyc_GH7R_902_MONOMER or MetaCyc_GH7R_2330_MONOMER or MetaCyc_GH7R_3067_MONOMER.
- 2 H(+) + NADH(2-) + flavin mononucleotide <-> FMNH2 + NAD(+) in the intracellular. FMNH2:NAD+ oxidoreductase (EC 1.5.1.-, 1.5.1.29, 1.5.1.39, 1.5.1.41, 1.5.1.42), encoded by Amir_0225 or Amir_0882 or Amir_2285 or MetaCyc_GH7R_447_MONOMER or MetaCyc_GH7R_2260_MONOMER or MetaCyc_GH7R_3005_MONOMER or MetaCyc_GH7R_4331_MONOMER or MetaCyc_GH7R_4951_MONOMER.